One subsystem of AGORA2 Escherichia coli H30, a genome-scale metabolic model of Escherichia coli H30, version 2.01: 27 reactions and 43 genes.

1. arabinose-5-phosphate isomerase, EC 5.3.1.13
   D-ribulose 5-phosphate(2-) ⇌ D-Arabinose 5-phosphate  (cytosol)
   Genes: ECH30_RS0118990 or ECH30_RS0120840
   MetaNetX MNXR300

2. L-Arabitol:NAD+ 1-oxidoreductase
   L-arabinitol + NAD+ ⇌ L-arabinose + H+ + NADH  (cytosol)
   Genes: WP_001186359.1

3. L-arabinitol:NADP oxidoreductase, EC 1.1.1.21
   L-arabinitol + NADP+ ⇌ L-arabinose + H+ + NADPH  (cytosol)
   Genes: WP_001186359.1
   MetaNetX MNXR757

4. L-arabinose isomerase, EC 5.3.1.4
   L-arabinose ⇌ L-Ribulose  (cytosol)
   Genes: (WP_000151715.1 or ECH30_RS0111995) or (ECH30_RS0101640 or ECH30_RS0125440 or WP_001170658.1 or ECH30_RS0125545)
   MetaNetX MNXR5440

5. altronate hydrolase, EC 4.2.1.7
   D-Altronate → 2-Dehydro-3-deoxy-D-gluconate + H2O  (cytosol)
   Genes: ECH30_RS0119515 or WP_001199352.1
   MetaNetX MNXR686

6. 2-dehydro-3-deoxygluconokinase, EC 2.7.1.178, 2.7.1.45
   2-Dehydro-3-deoxy-D-gluconate + ATP → 2-Dehydro-3-deoxy-D-gluconate 6-phosphate + ADP + H+  (cytosol)
   Genes: ECH30_RS0117280

7. 2-deoxy-D-gluconate 3-dehydrogenase
   2-Dehydro-3-deoxy-D-gluconate + NAD+ ⇌ 2,5-Diketo-3-deoxy-D-gluconate + H+ + NADH  (cytosol)
   Genes: ECH30_RS0120845 or WP_000603526.1

8. 2-deoxy-D-gluconate 3-dehydrogenase
   2-Deoxy-D-gluconate + NAD+ ⇌ 3-Dehydro-2-deoxy-D-gluconate + H+ + NADH  (cytosol)
   Genes: ECH30_RS0120845 or WP_000603526.1

9. D ribose aldose ketose isomerase
   D-ribose ⇌ D-ribulose  (cytosol)
   Genes: ECH30_RS0127325
   MetaNetX MNXR71594

10. L-Galactono-1,4-lactone:oxygen 3-oxidoreductase
   L-Galactono-1,4-lactone + O2 ⇌ L-ascorbate + Hydrogen peroxide + H+  (cytosol)
   Genes: WP_000853959.1

11. D-Galactono-1,4-lactone hydroxyacylhydrolase
   gamma-D-Galactonolactone + H2O ⇌ D-Galactonate + H+  (cytosol)
   Genes: WP_000635546.1

12. ATP:D-galacturonate 1-phosphotransferase
   ATP + D-Galacturonate ⇌ ADP + D-Galacturonate 1-phosphate  (cytosol)
   Genes: WP_001295424.1

13. glucuronate isomerase (D-glucuronate), EC 5.3.1.12
   D-glucuronate ⇌ D-Fructuronate  (cytosol)
   Genes: ECH30_RS0119510 or WP_000187445.1
   MetaNetX MNXR2849

14. Mannonate oxidoreductase, EC 1.1.1.57
   D-Mannonate + NAD+ ⇌ D-Fructuronate + H+ + NADH  (cytosol)
   Genes: (ECH30_RS0126095 or ECH30_RS0112735) or WP_000208194.1
   MetaNetX MNXR3421

15. glucuronate isomerase (D-galacturonate), EC 5.3.1.12
   D-Galacturonate ⇌ D-Tagaturonate  (cytosol)
   Genes: WP_000187445.1 or ECH30_RS0119510
   MetaNetX MNXR84894

16. tagaturonate reductase, EC 1.1.1.58
   D-Altronate + NAD+ ⇌ H+ + NADH + D-Tagaturonate  (cytosol)
   Genes: WP_000854633.1 or ECH30_RS0126220
   MetaNetX MNXR4977

17. 3-keto-L-gulonate 6-phosphate decarboxylase, EC 4.1.1.85
   3-keto-L-gulonate-6-phosphate + H+ → CO2 + L-Xylulose 5-phosphate  (cytosol)
   Genes: ECH30_RS0113275
   MetaNetX MNXR3177

18. L-ribulose-5-phosphate 3-epimerase, EC 5.1.3.22, 5.-.-.-
   L-Ribulose 5-phosphate ⇌ L-Xylulose 5-phosphate  (cytosol)
   Genes: 869673.3.3778_38.peg
   MetaNetX MNXR5347

19. lacaldehyde reductase (R-propane-1,2-diol forming), EC 1.1.1.77
   H+ + (R)-lactaldehyde + NADH ⇌ (R)-propane-1,2-diol + NAD+  (cytosol)
   Genes: ECH30_RS0121065 or WP_000013588.1
   MetaNetX MNXR30684

20. Lacaldehyde reductase (R-propane-1,2-diol forming), NADPH, EC 1.1.1.21
   H+ + (R)-lactaldehyde + NADPH ⇌ (R)-propane-1,2-diol + NADP+  (cytosol)
   Genes: WP_001186359.1
   MetaNetX MNXR15079

21. D-mannonate hydrolyase, EC 4.2.1.8
   D-Mannonate → 2-Dehydro-3-deoxy-D-gluconate + H2O  (cytosol)
   Genes: ECH30_RS0112740 or WP_000438581.1
   MetaNetX MNXR3617

22. ATP:D-ribulose-5-phosphate 1-phosphotransferase, EC 2.7.1.19
   ATP + D-ribulose 5-phosphate(2-) ⇌ ADP + H+ + D-Ribulose 1,5-bisphosphate  (cytosol)
   Genes: WP_001274677.1 or ECH30_RS0112375
   MetaNetX MNXR8268

23. L-ribulose-phosphate 4-epimerase, EC 5.1.3.4
   L-Ribulose 5-phosphate ⇌ D-xylulose 5-phosphate(2-)  (cytosol)
   Genes: ECH30_RS0112000 or WP_000888654.1
   MetaNetX MNXR4588

24. Rhamnulokinase, EC 2.7.1.5
   ATP + L-xylulose ⇌ ADP + H+ + L-Xylulose 1-phosphate  (cytosol)
   Genes: ECH30_RS0114925 or WP_000144081.1
   MetaNetX MNXR73818

25. UDP-glucose 4,6-hydro-lyase (UDP-4-dehydro-6-deoxy-D-glucose-forming)
   UDPglucose ⇌ H2O + UDP-4-dehydro-6-deoxy-D-glucose  (cytosol)
   Genes: ECH30_RS0112740 or WP_000438581.1

26. UDPglucoseNAD+ oxidoreductase, EC 1.1.1.22
   H2O + 2 NAD+ + UDPglucose ⇌ 3 H+ + 2 NADH + UDP-D-glucuronate  (cytosol)
   Genes: WP_000704871.1 or ECH30_RS0125570
   MetaNetX MNXR70030

27. xylose isomerase, EC 5.3.1.5
   aldehydo-D-xylose ⇌ D-xylulose  (cytosol)
   Genes: (ECH30_RS0117060 or WP_001149589.1) or (WP_000789986.1 or ECH30_RS0114260)
   MetaNetX MNXR93714

Subsystem: Pentose and glucuronate interconversions